Pathway: Metabolic pathways - Burkholderiales bacterium YL45 (part 2 of 5)
KEGG pathway bbay01100
Organism: Burkholderiales bacterium YL45 (Prokaryotes > Bacteria > Betaproteobacteria > unclassified Burkholderiales)
Genes are placed on KEGG's reference pathway by orthology. The organism may not use every step.

## Pyrimidine ribonucleotide biosynthesis, UMP => UDP/UTP,CDP/CTP (module M00052, complete in this genome)
3) UTP <=> CTP. ATP + UTP + Ammonia <=> ADP + Orthophosphate + CTP (R00571, EC 6.3.4.2). Catalysed by CTP synthase: pyrG (A4V04_03185). Alternatively: ATP + UTP + L-Glutamine + H2O <=> ADP + Orthophosphate + CTP + L-Glutamate (R00573, EC 6.3.4.2). Catalysed by CTP synthase: pyrG.
4) CTP <=> CDP. ATP + CDP <=> ADP + CTP (R00570, EC 2.7.4.6). Catalysed by nucleoside-diphosphate kinase: A4V04_00245.

## ADP-LDmanHep biosynthesis, sedoheptulose-7P => ADP-LDmanHep (module M00064, complete in this genome)
1) Sedoheptulose 7-phosphate <=> D-glycero-beta-D-manno-Heptose 7-phosphate (R05645, EC 5.3.1.28). Catalysed by D-sedoheptulose 7-phosphate isomerase: A4V04_06930.
2) D-glycero-beta-D-manno-Heptose 7-phosphate <=> D-glycero-beta-D-manno-Heptose 1,7-bisphosphate. ATP + D-glycero-beta-D-manno-Heptose 7-phosphate <=> ADP + D-glycero-beta-D-manno-Heptose 1,7-bisphosphate (R05646, EC 2.7.1.167). Catalysed by D-glycero-beta-D-manno-heptose-7-phosphate kinase: A4V04_08720.
3) D-glycero-beta-D-manno-Heptose 1,7-bisphosphate <=> D-glycero-beta-D-manno-Heptose 1-phosphate. D-glycero-beta-D-manno-Heptose 1,7-bisphosphate + H2O <=> D-glycero-beta-D-manno-Heptose 1-phosphate + Orthophosphate (R05647, EC 3.1.3.82). Catalysed by D-glycero-D-manno-heptose 1,7-bisphosphate phosphatase: A4V04_08730.
4) D-glycero-beta-D-manno-Heptose 1-phosphate <=> ADP-D-glycero-beta-D-manno-heptose. ATP + D-glycero-beta-D-manno-Heptose 1-phosphate <=> Diphosphate + ADP-D-glycero-beta-D-manno-heptose (R05644, EC 2.7.7.70). Catalysed by D-glycero-beta-D-manno-heptose 1-phosphate adenylyltransferase: A4V04_08735.
5) ADP-D-glycero-beta-D-manno-heptose <=> ADP-L-glycero-beta-D-manno-heptose (R05176, EC 5.1.3.20). Catalysed by ADP-L-glycero-D-manno-heptose 6-epimerase: A4V04_08725.

## Pentose phosphate pathway, non-oxidative phase, fructose-6P => ribose-5P (module M00007, complete in this genome)
1) D-Fructose 6-phosphate + D-Glyceraldehyde 3-phosphate <=> D-Erythrose 4-phosphate + D-Xylulose 5-phosphate (R01067, EC 2.2.1.1). Catalysed by transketolase: A4V04_07590.
2) D-Erythrose 4-phosphate + D-Fructose 6-phosphate <=> Sedoheptulose 7-phosphate + D-Glyceraldehyde 3-phosphate. Sedoheptulose 7-phosphate + D-Glyceraldehyde 3-phosphate <=> D-Erythrose 4-phosphate + D-Fructose 6-phosphate (R08575, EC 2.2.1.2). Catalysed by transaldolase: A4V04_06940.
3) Sedoheptulose 7-phosphate + D-Glyceraldehyde 3-phosphate <=> D-Ribose 5-phosphate + D-Xylulose 5-phosphate (R01641, EC 2.2.1.1). Catalysed by transketolase: A4V04_07590.
4) D-Xylulose 5-phosphate <=> D-Ribulose 5-phosphate. D-Ribulose 5-phosphate <=> D-Xylulose 5-phosphate (R01529, EC 5.1.3.1). Catalysed by ribulose-phosphate 3-epimerase: A4V04_08395.
5) D-Ribulose 5-phosphate <=> D-Ribose 5-phosphate. D-Ribose 5-phosphate <=> D-Ribulose 5-phosphate (R01056, EC 5.3.1.6). Catalysed by ribose 5-phosphate isomerase A: A4V04_05605.

## Coenzyme A biosynthesis, pantothenate => CoA (module M00120, complete in this genome)
1) Pantothenate <=> D-4'-Phosphopantothenate. ATP + Pantothenate <=> ADP + D-4'-Phosphopantothenate (R03018, EC 2.7.1.33). Catalysed by type III pantothenate kinase: A4V04_10330.
2) D-4'-Phosphopantothenate <=> (R)-4'-Phosphopantothenoyl-L-cysteine. CTP + D-4'-Phosphopantothenate + L-Cysteine <=> CMP + Diphosphate + (R)-4'-Phosphopantothenoyl-L-cysteine (R04231, EC 6.3.2.5). Catalysed by phosphopantothenoylcysteine decarboxylase / phosphopantothenate---cysteine ligase: A4V04_00810.
3) (R)-4'-Phosphopantothenoyl-L-cysteine <=> Pantetheine 4'-phosphate. (R)-4'-Phosphopantothenoyl-L-cysteine <=> Pantetheine 4'-phosphate + CO2 (R03269, EC 4.1.1.36). Catalysed by phosphopantothenoylcysteine decarboxylase / phosphopantothenate---cysteine ligase: A4V04_00810.
4) Pantetheine 4'-phosphate <=> Dephospho-CoA. ATP + Pantetheine 4'-phosphate <=> Diphosphate + Dephospho-CoA (R03035, EC 2.7.7.3). Catalysed by pantetheine-phosphate adenylyltransferase: A4V04_09540.
5) Dephospho-CoA <=> CoA. ATP + Dephospho-CoA <=> ADP + CoA (R00130, EC 2.7.1.24). Catalysed by dephospho-CoA kinase: A4V04_11860.

## Molybdenum cofactor biosynthesis, GTP => molybdenum cofactor (module M00880, complete in this genome)
1) GTP <=> (8S)-3',8-Cyclo-7,8-dihydroguanosine 5'-triphosphate. GTP + S-Adenosyl-L-methionine + Reduced acceptor <=> (8S)-3',8-Cyclo-7,8-dihydroguanosine 5'-triphosphate + 5'-Deoxyadenosine + L-Methionine + Acceptor (R09394, EC 4.1.99.22). Catalysed by GTP 3',8-cyclase: A4V04_04795.
2) (8S)-3',8-Cyclo-7,8-dihydroguanosine 5'-triphosphate <=> Precursor Z. (8S)-3',8-Cyclo-7,8-dihydroguanosine 5'-triphosphate + H2O <=> Precursor Z + Diphosphate (R11372, EC 4.6.1.17). Catalysed by cyclic pyranopterin monophosphate synthase: A4V04_08515.
3) Precursor Z <=> Molybdopterin. Precursor Z + 2 Thiocarboxy-[sulfur-carrier protein] <=> Molybdopterin + 2 Sulfur-carrier protein (R09395, EC 2.8.1.12). Catalysed by molybdopterin synthase catalytic subunit: A4V04_00335.
4) Molybdopterin <=> Adenylated molybdopterin. ATP + Molybdopterin <=> Diphosphate + Adenylated molybdopterin (R09726, EC 2.7.7.75). Catalysed by molybdopterin adenylyltransferase: A4V04_07180.
5) Adenylated molybdopterin <=> Molybdoenzyme molybdenum cofactor. Adenylated molybdopterin + Molybdate <=> Molybdoenzyme molybdenum cofactor + AMP + H2O (R09735, EC 2.10.1.1). Catalysed by molybdopterin molybdotransferase: A4V04_00330, A4V04_06090, A4V04_09185.

## Adenine ribonucleotide biosynthesis, IMP => ADP,ATP (module M00049, complete in this genome)
1) IMP <=> N6-(1,2-Dicarboxyethyl)-AMP. GTP + IMP + L-Aspartate <=> GDP + Orthophosphate + N6-(1,2-Dicarboxyethyl)-AMP (R01135, EC 6.3.4.4). Catalysed by adenylosuccinate synthase: A4V04_00315.
2) N6-(1,2-Dicarboxyethyl)-AMP <=> AMP. N6-(1,2-Dicarboxyethyl)-AMP <=> Fumarate + AMP (R01083, EC 4.3.2.2). Catalysed by adenylosuccinate lyase: A4V04_00995.
3) AMP <=> ADP. ATP + AMP <=> 2 ADP (R00127, EC 2.7.4.3). Catalysed by adenylate kinase: A4V04_00755.
4) ADP <=> ATP. ATP + NDP <=> ADP + Nucleoside triphosphate (R00331, EC 2.7.4.6). Catalysed by nucleoside-diphosphate kinase: A4V04_00245.

## CMP-KDO biosynthesis, ribulose-5P => CMP-KDO (module M00063, complete in this genome)
1) D-Ribulose 5-phosphate <=> D-Arabinose 5-phosphate. D-Arabinose 5-phosphate <=> D-Ribulose 5-phosphate (R01530, EC 5.3.1.13). Catalysed by arabinose-5-phosphate isomerase: A4V04_08965.
2) D-Arabinose 5-phosphate <=> 3-Deoxy-D-manno-octulosonate 8-phosphate. 3-Deoxy-D-manno-octulosonate 8-phosphate + Orthophosphate <=> Phosphoenolpyruvate + D-Arabinose 5-phosphate + H2O (R03254, EC 2.5.1.55). Catalysed by 2-dehydro-3-deoxyphosphooctonate aldolase (KDO 8-P synthase): A4V04_03190.
3) 3-Deoxy-D-manno-octulosonate 8-phosphate <=> 3-Deoxy-D-manno-octulosonate. 3-Deoxy-D-manno-octulosonate 8-phosphate + H2O <=> 3-Deoxy-D-manno-octulosonate + Orthophosphate (R03350, EC 3.1.3.45). Catalysed by 3-deoxy-D-manno-octulosonate 8-phosphate phosphatase (KDO 8-P phosphatase): A4V04_08970.
4) 3-Deoxy-D-manno-octulosonate <=> CMP-3-deoxy-D-manno-octulosonate. CTP + 3-Deoxy-D-manno-octulosonate <=> Diphosphate + CMP-3-deoxy-D-manno-octulosonate (R03351, EC 2.7.7.38). Catalysed by 3-deoxy-manno-octulosonate cytidylyltransferase (CMP-KDO synthetase): A4V04_00760.

## C1-unit interconversion, prokaryotes (module M00140, complete in this genome)
1) Tetrahydrofolate <=> 5,10-Methylenetetrahydrofolate. 5,10-Methylenetetrahydrofolate + Glycine + H2O <=> Tetrahydrofolate + L-Serine (R00945, EC 2.1.2.1). Catalysed by glycine hydroxymethyltransferase: glyA (A4V04_12225).
2) 5,10-Methylenetetrahydrofolate <=> 5,10-Methenyltetrahydrofolate. 5,10-Methylenetetrahydrofolate + NADP+ <=> 5,10-Methenyltetrahydrofolate + NADPH (R01220, EC 1.5.1.5). Catalysed by methylenetetrahydrofolate dehydrogenase (NADP+) / methenyltetrahydrofolate cyclohydrolase: A4V04_05620.
3) 5,10-Methenyltetrahydrofolate <=> 10-Formyltetrahydrofolate. 5,10-Methenyltetrahydrofolate + H2O <=> 10-Formyltetrahydrofolate + H+ (R01655, EC 3.5.4.9). Catalysed by methylenetetrahydrofolate dehydrogenase (NADP+) / methenyltetrahydrofolate cyclohydrolase: A4V04_05620.
4) 10-Formyltetrahydrofolate <=> Tetrahydrofolate. Tetrahydrofolate + Formate + ATP <=> ADP + Orthophosphate + 10-Formyltetrahydrofolate (R00943, EC 6.3.4.3). Catalysed by formate--tetrahydrofolate ligase: A4V04_03580.

## Leucine biosynthesis, 2-oxoisovalerate => 2-oxoisocaproate (module M00432, complete in this genome)
1) 3-Methyl-2-oxobutanoic acid + Acetyl-CoA <=> alpha-Isopropylmalate. alpha-Isopropylmalate + CoA <=> Acetyl-CoA + 3-Methyl-2-oxobutanoic acid + H2O (R01213, EC 2.3.3.13). Catalysed by 2-isopropylmalate synthase: A4V04_03845.
2) alpha-Isopropylmalate => (2R,3S)-3-Isopropylmalate. alpha-Isopropylmalate <=> 2-Isopropylmaleate + H2O (R03968, EC 4.2.1.33). Catalysed by 3-isopropylmalate/(R)-2-methylmalate dehydratase large subunit: A4V04_03465, A4V04_12025; 3-isopropylmalate/(R)-2-methylmalate dehydratase small subunit: A4V04_03470, A4V04_12030. Then: (2R,3S)-3-Isopropylmalate <=> 2-Isopropylmaleate + H2O (R04001, EC 4.2.1.33). Catalysed by 3-isopropylmalate/(R)-2-methylmalate dehydratase large subunit: A4V04_03465, A4V04_12025; 3-isopropylmalate/(R)-2-methylmalate dehydratase small subunit: A4V04_03470, A4V04_12030.
3) (2R,3S)-3-Isopropylmalate <=> 4-Methyl-2-oxopentanoate. (2R,3S)-3-Isopropylmalate + NAD+ <=> (2S)-2-Isopropyl-3-oxosuccinate + NADH + H+ (R04426, EC 1.1.1.85). Catalysed by 3-isopropylmalate dehydrogenase: A4V04_03475. Then: 4-Methyl-2-oxopentanoate + CO2 <=> (2S)-2-Isopropyl-3-oxosuccinate (R01652). Non-enzymatic.

## Fatty acid biosynthesis, initiation (module M00082, complete in this genome)
1) Acetyl-CoA <=> Malonyl-CoA. ATP + Acetyl-CoA + HCO3- <=> ADP + Orthophosphate + Malonyl-CoA (R00742, EC 6.4.1.2). Catalysed by acetyl-CoA carboxylase, biotin carboxylase subunit: A4V04_07700; acetyl-CoA carboxylase carboxyl transferase subunit alpha: A4V04_06650; acetyl-CoA carboxylase carboxyl transferase subunit beta: A4V04_03490; acetyl-CoA carboxylase biotin carboxyl carrier protein: A4V04_07695.
2) Malonyl-CoA <=> Malonyl-[acyl-carrier protein]. Malonyl-CoA + Acyl-carrier protein <=> CoA + Malonyl-[acyl-carrier protein] (R01626, EC 2.3.1.39). Catalysed by [acyl-carrier-protein] S-malonyltransferase: A4V04_02870.
3) From the substrate of step 1: Acetyl-CoA <=> Acetyl-[acyl-carrier protein]. Reaction R01624. No gene is listed for this step.
4) Acetyl-[acyl-carrier protein] + Malonyl-[acyl-carrier protein] <=> Acetoacetyl-[acp]. Reaction R04355 (A4V04_02885), as in step 1 of module M00083.
Alternative to steps 3-4: Acetyl-CoA + Malonyl-[acyl-carrier protein] <=> Acetoacetyl-[acp]. Acetyl-CoA + Malonyl-[acyl-carrier protein] <=> Acetoacetyl-[acp] + CoA + CO2 (R10707, EC 2.3.1.180). Catalysed by 3-oxoacyl-[acyl-carrier-protein] synthase III: A4V04_02865.

## Lipoic acid biosynthesis, plants and bacteria, octanoyl-ACP => dihydrolipoyl-E2/H (module M00881, complete in this genome)
1) Octanoyl-[acp] <=> [Lipoyl-carrier protein E2]-N6-octanoyl-L-lysine. Octanoyl-[acp] + Lipoyl-carrier protein E2 <=> [Lipoyl-carrier protein E2]-N6-octanoyl-L-lysine + Acyl-carrier protein (R12427, EC 2.3.1.181). Catalysed by lipoyl(octanoyl) transferase: A4V04_10355.
2) [Lipoyl-carrier protein E2]-N6-octanoyl-L-lysine <=> Enzyme N6-(dihydrolipoyl)lysine. [Lipoyl-carrier protein E2]-N6-octanoyl-L-lysine + [Fe-S] cluster scaffold protein carrying a [4Fe-4S]2+ cluster + 2 S-Adenosyl-L-methionine + 2 Reduced [2Fe-2S] ferredoxin + 8 H+ <=> Enzyme N6-(dihydrolipoyl)lysine + [Fe-S] cluster scaffold protein + 2 Hydrogen sulfide + 4 Fe2+ + 2 L-Methionine + 2 5'-Deoxyadenosine + 2 Oxidized [2Fe-2S] ferredoxin (R12423, EC 2.8.1.8). Catalysed by lipoyl synthase: A4V04_10365.
3) From the substrate of step 1: Octanoyl-[acp] <=> [Glycine cleavage system H]-N6-octanoyl-L-lysine. Octanoyl-[acp] + Glycine cleavage system H <=> [Glycine cleavage system H]-N6-octanoyl-L-lysine + Acyl-carrier protein (R12428, EC 2.3.1.181). Catalysed by lipoyl(octanoyl) transferase: A4V04_10355.
4) [Glycine cleavage system H]-N6-octanoyl-L-lysine <=> Dihydrolipoylprotein. [Glycine cleavage system H]-N6-octanoyl-L-lysine + [Fe-S] cluster scaffold protein carrying a [4Fe-4S]2+ cluster + 2 S-Adenosyl-L-methionine + 2 Reduced [2Fe-2S] ferredoxin + 8 H+ <=> Dihydrolipoylprotein + [Fe-S] cluster scaffold protein + 2 Hydrogen sulfide + 4 Fe2+ + 2 L-Methionine + 2 5'-Deoxyadenosine + 2 Oxidized [2Fe-2S] ferredoxin (R12424, EC 2.8.1.8). Catalysed by lipoyl synthase: A4V04_10365.

## Thiamine salvage pathway, HMP/HET => TMP (module M00899, complete in this genome)
1) 5-(2-Hydroxyethyl)-4-methylthiazole <=> 4-Methyl-5-(2-phosphooxyethyl)thiazole. ATP + 5-(2-Hydroxyethyl)-4-methylthiazole <=> ADP + 4-Methyl-5-(2-phosphooxyethyl)thiazole (R04448, EC 2.7.1.50). Catalysed by hydroxyethylthiazole kinase: A4V04_01075.
2) New starting compound: 4-Amino-5-hydroxymethyl-2-methylpyrimidine <=> 4-Amino-2-methyl-5-(phosphooxymethyl)pyrimidine. ATP + 4-Amino-5-hydroxymethyl-2-methylpyrimidine <=> ADP + 4-Amino-2-methyl-5-(phosphooxymethyl)pyrimidine (R03471, EC 2.7.1.49). Catalysed by hydroxymethylpyrimidine/phosphomethylpyrimidine kinase: A4V04_08695.
3) 4-Amino-2-methyl-5-(phosphooxymethyl)pyrimidine <=> 4-Amino-5-hydroxymethyl-2-methylpyrimidine diphosphate. ATP + 4-Amino-2-methyl-5-(phosphooxymethyl)pyrimidine <=> ADP + 4-Amino-5-hydroxymethyl-2-methylpyrimidine diphosphate (R04509, EC 2.7.4.7). Catalysed by hydroxymethylpyrimidine/phosphomethylpyrimidine kinase: A4V04_08695.
4) 4-Amino-5-hydroxymethyl-2-methylpyrimidine diphosphate + 4-Methyl-5-(2-phosphooxyethyl)thiazole <=> Thiamin monophosphate. 4-Amino-5-hydroxymethyl-2-methylpyrimidine diphosphate + 4-Methyl-5-(2-phosphooxyethyl)thiazole <=> Diphosphate + Thiamin monophosphate (R03223, EC 2.5.1.3). Catalysed by thiamine-phosphate pyrophosphorylase: A4V04_01070.

## UDP-MurNAc biosynthesis, anhMurNAc => UDP-MurNAc (module M00996, complete in this genome)
1) 1,6-Anhydro-N-acetyl-beta-muramate <=> N-Acetylmuramic acid 6-phosphate. ATP + 1,6-Anhydro-N-acetyl-beta-muramate + H2O <=> ADP + N-Acetylmuramic acid 6-phosphate (R12755, EC 2.7.1.170). Catalysed by anhydro-N-acetylmuramic acid kinase: A4V04_12235.
2) N-Acetylmuramic acid 6-phosphate <=> N-Acetylmuramate. N-Acetylmuramic acid 6-phosphate + H2O <=> N-Acetylmuramate + Orthophosphate (R11785, EC 3.1.3.105). Catalysed by N-acetyl-D-muramate 6-phosphate phosphatase: A4V04_01450.
3) N-Acetylmuramate <=> N-Acetylmuramic acid alpha-1-phosphate. N-Acetylmuramate + ATP <=> N-Acetylmuramic acid alpha-1-phosphate + ADP (R11024, EC 2.7.1.221). Catalysed by N-acetylmuramate 1-kinase: A4V04_08595.
4) N-Acetylmuramic acid alpha-1-phosphate <=> UDP-N-acetylmuramate. N-Acetylmuramic acid alpha-1-phosphate + UTP <=> UDP-N-acetylmuramate + Diphosphate (R11025, EC 2.7.7.99). Catalysed by N-acetyl-alpha-D-muramate 1-phosphate uridylyltransferase: A4V04_08590.

## Phenylalanine biosynthesis, chorismate => phenylpyruvate => phenylalanine (module M00024, complete in this genome)
1) Chorismate <=> Prephenate (R01715, EC 5.4.99.5). Catalysed by chorismate mutase / prephenate dehydratase: A4V04_01480.
2) Prephenate <=> Phenylpyruvate. Prephenate <=> Phenylpyruvate + H2O + CO2 (R01373, EC 4.2.1.51, 4.2.1.91). Catalysed by cyclohexadienyl dehydratase: A4V04_08065; chorismate mutase / prephenate dehydratase: A4V04_01480.
3) Phenylpyruvate <=> L-Phenylalanine. L-Phenylalanine + 2-Oxoglutarate <=> Phenylpyruvate + L-Glutamate (R00694, EC 2.6.1.57, 2.6.1.9). Catalysed by histidinol-phosphate aminotransferase: A4V04_01485, A4V04_02645; aromatic-amino-acid transaminase: A4V04_13095.

## Tyrosine biosynthesis, chorismate => HPP => tyrosine (module M00025, complete in this genome)
1) Chorismate <=> Prephenate. Reaction R01715 (A4V04_01480), as in step 1 of module M00024.
2) Prephenate <=> 3-(4-Hydroxyphenyl)pyruvate. Prephenate + NAD+ <=> 3-(4-Hydroxyphenyl)pyruvate + CO2 + NADH + H+ (R01728, EC 1.3.1.12). Catalysed by prephenate dehydrogenase: A4V04_01490.
3) 3-(4-Hydroxyphenyl)pyruvate <=> L-Tyrosine. L-Tyrosine + 2-Oxoglutarate <=> 3-(4-Hydroxyphenyl)pyruvate + L-Glutamate (R00734, EC 2.6.1.57, 2.6.1.9). Catalysed by histidinol-phosphate aminotransferase: A4V04_01485, A4V04_02645; aromatic-amino-acid transaminase: A4V04_13095.

## Proline biosynthesis, glutamate => proline (module M00015, complete in this genome)
1) L-Glutamate <=> L-Glutamyl 5-phosphate. ATP + L-Glutamate <=> ADP + L-Glutamyl 5-phosphate (R00239, EC 2.7.2.11). Catalysed by glutamate 5-kinase: A4V04_11590.
2) L-Glutamyl 5-phosphate <=> L-Glutamate 5-semialdehyde. L-Glutamate 5-semialdehyde + Orthophosphate + NADP+ <=> L-Glutamyl 5-phosphate + NADPH + H+ (R03313, EC 1.2.1.41). Catalysed by glutamate-5-semialdehyde dehydrogenase: A4V04_04925.
3) L-Glutamate 5-semialdehyde <=> (S)-1-Pyrroline-5-carboxylate. L-Glutamate 5-semialdehyde <=> (S)-1-Pyrroline-5-carboxylate + H2O (R03314). Non-enzymatic.
4) (S)-1-Pyrroline-5-carboxylate <=> L-Proline. L-Proline + NADP+ <=> (S)-1-Pyrroline-5-carboxylate + NADPH + H+ (R01251, EC 1.5.1.2). Catalysed by pyrroline-5-carboxylate reductase: A4V04_04580.

## Phosphatidylethanolamine (PE) biosynthesis, PA => PS => PE (module M00093, complete in this genome)
1) Phosphatidate <=> CDP-diacylglycerol. CTP + Phosphatidate <=> Diphosphate + CDP-diacylglycerol (R01799, EC 2.7.7.41). Catalysed by phosphatidate cytidylyltransferase: A4V04_05860, A4V04_08220.
2) CDP-diacylglycerol <=> Phosphatidylserine. CDP-diacylglycerol + L-Serine <=> CMP + Phosphatidylserine (R01800, EC 2.7.8.8). Catalysed by CDP-diacylglycerol---serine O-phosphatidyltransferase: A4V04_03840.
3) Phosphatidylserine <=> Phosphatidylethanolamine. Phosphatidylserine <=> Phosphatidylethanolamine + CO2 (R02055, EC 4.1.1.65). Catalysed by phosphatidylserine decarboxylase: A4V04_03835.

## Arginine biosynthesis, ornithine => arginine (module M00844, complete in this genome)
1) Carbamoyl phosphate + L-Ornithine <=> L-Citrulline. Carbamoyl phosphate + L-Ornithine <=> Orthophosphate + L-Citrulline (R01398, EC 2.1.3.3). Catalysed by ornithine carbamoyltransferase: A4V04_06920.
2) L-Citrulline + L-Aspartate <=> N-(L-Arginino)succinate. ATP + L-Citrulline + L-Aspartate <=> AMP + Diphosphate + N-(L-Arginino)succinate (R01954, EC 6.3.4.5). Catalysed by argininosuccinate synthase: A4V04_04720.
3) N-(L-Arginino)succinate <=> L-Arginine + Fumarate. N-(L-Arginino)succinate <=> Fumarate + L-Arginine (R01086, EC 4.3.2.1). Catalysed by argininosuccinate lyase: A4V04_01525, A4V04_01645, A4V04_02425, A4V04_07160, A4V04_08800, A4V04_09610, A4V04_11325, A4V04_12050.

## Cysteine biosynthesis, serine => cysteine (module M00021, complete in this genome)
1) L-Serine <=> O-Acetyl-L-serine. L-Serine + Acetyl-CoA <=> O-Acetyl-L-serine + CoA (R00586, EC 2.3.1.30). Catalysed by serine O-acetyltransferase: A4V04_03295.
2) O-Acetyl-L-serine + Hydrogen sulfide <=> L-Cysteine. O-Acetyl-L-serine + Hydrogen sulfide <=> L-Cysteine + Acetate (R00897, EC 2.5.1.47). Catalysed by cysteine synthase: A4V04_03915.

## UDP-Galf biosynthesis, UDP-Glc => UDP-Galf (module M01004, complete in this genome)
1) UDP-glucose <=> UDP-alpha-D-galactose (R00291, EC 5.1.3.2). Catalysed by UDP-glucose 4-epimerase: A4V04_00750.
2) UDP-alpha-D-galactose <=> UDP-alpha-D-galactofuranose (R00505, EC 5.4.99.9). Catalysed by UDP-galactopyranose mutase: A4V04_01950.

## Tetrahydrofolate biosynthesis, GTP => THF (module M00126, partly present)
1) GTP <=> Formamidopyrimidine nucleoside triphosphate. GTP + H2O <=> Formamidopyrimidine nucleoside triphosphate (R00428, EC 3.5.4.16). Catalysed by GTP cyclohydrolase IB: A4V04_11010.
2) Formamidopyrimidine nucleoside triphosphate <=> 2,5-Diaminopyrimidine nucleoside triphosphate. Formamidopyrimidine nucleoside triphosphate + H2O <=> 2,5-Diaminopyrimidine nucleoside triphosphate + Formate (R05046, EC 3.5.4.16). Catalysed by GTP cyclohydrolase IB: A4V04_11010.
3) 2,5-Diaminopyrimidine nucleoside triphosphate <=> 2,5-Diamino-6-(5'-triphosphoryl-3',4'-trihydroxy-2'-oxopentyl)-amino-4-oxopyrimidine (R05048, EC 3.5.4.16). Catalysed by GTP cyclohydrolase IB: A4V04_11010.
4) 2,5-Diamino-6-(5'-triphosphoryl-3',4'-trihydroxy-2'-oxopentyl)-amino-4-oxopyrimidine <=> 7,8-Dihydroneopterin 3'-triphosphate. 7,8-Dihydroneopterin 3'-triphosphate + H2O <=> 2,5-Diamino-6-(5'-triphosphoryl-3',4'-trihydroxy-2'-oxopentyl)-amino-4-oxopyrimidine (R04639, EC 3.5.4.16). Catalysed by GTP cyclohydrolase IB: A4V04_11010.
5) 7,8-Dihydroneopterin 3'-triphosphate <=> Dihydroneopterin phosphate. Reaction R04638. No gene is listed for this step.
6) Dihydroneopterin phosphate <=> 7,8-Dihydroneopterin. Reaction R04621. No gene is listed for this step.
7) 7,8-Dihydroneopterin <=> 6-(Hydroxymethyl)-7,8-dihydropterin. 7,8-Dihydroneopterin <=> Glycolaldehyde + 6-(Hydroxymethyl)-7,8-dihydropterin (R03504, EC 4.1.2.25). Catalysed by 7,8-dihydroneopterin aldolase/epimerase/oxygenase: A4V04_09225.
8) 6-(Hydroxymethyl)-7,8-dihydropterin <=> 6-Hydroxymethyl-7,8-dihydropterin diphosphate. ATP + 6-(Hydroxymethyl)-7,8-dihydropterin <=> AMP + 6-Hydroxymethyl-7,8-dihydropterin diphosphate (R03503, EC 2.7.6.3). Catalysed by 2-amino-4-hydroxy-6-hydroxymethyldihydropteridine diphosphokinase: A4V04_07455.
9) From the product of step 7: 6-(Hydroxymethyl)-7,8-dihydropterin <=> Dihydropteroate. 6-(Hydroxymethyl)-7,8-dihydropterin + 4-Aminobenzoate <=> Dihydropteroate + H2O (R03066, EC 2.5.1.15). Catalysed by dihydropteroate synthase: A4V04_12885.
10) From the product of step 8: 6-Hydroxymethyl-7,8-dihydropterin diphosphate <=> Dihydropteroate. 6-Hydroxymethyl-7,8-dihydropterin diphosphate + 4-Aminobenzoate <=> Diphosphate + Dihydropteroate (R03067, EC 2.5.1.15). Catalysed by dihydropteroate synthase: A4V04_12885.
11) Dihydropteroate <=> Dihydrofolate. ATP + Dihydropteroate + L-Glutamate <=> ADP + Orthophosphate + Dihydrofolate (R02237, EC 6.3.2.12, 6.3.2.17). Catalysed by dihydrofolate synthase / folylpolyglutamate synthase: A4V04_03495.
12) Dihydrofolate <=> Tetrahydrofolate. Tetrahydrofolate + NAD+ <=> Dihydrofolate + NADH + H+ (R00936, EC 1.5.1.3). Catalysed by dihydrofolate reductase: A4V04_04780. Alternatively: Tetrahydrofolate + NADP+ <=> Dihydrofolate + NADPH + H+ (R00939, EC 1.5.1.3). Catalysed by dihydrofolate reductase: A4V04_04780.

## KDO2-lipid A biosynthesis, Raetz pathway, LpxL-LpxM type (module M00060, partly present)
1) UDP-N-acetyl-alpha-D-glucosamine <=> UDP-3-O-(3-hydroxytetradecanoyl)-N-acetylglucosamine. (3R)-3-Hydroxytetradecanoyl-[acyl-carrier protein] + UDP-N-acetyl-alpha-D-glucosamine <=> Acyl-carrier protein + UDP-3-O-(3-hydroxytetradecanoyl)-N-acetylglucosamine (R04567, EC 2.3.1.129). Catalysed by UDP-N-acetylglucosamine acyltransferase: A4V04_05825.
2) UDP-3-O-(3-hydroxytetradecanoyl)-N-acetylglucosamine <=> UDP-3-O-(3-hydroxytetradecanoyl)-D-glucosamine. Reaction R04587. No gene is listed for this step.
3) UDP-3-O-(3-hydroxytetradecanoyl)-D-glucosamine <=> UDP-2,3-bis(3-hydroxytetradecanoyl)glucosamine. UDP-3-O-(3-hydroxytetradecanoyl)-D-glucosamine + (3R)-3-Hydroxytetradecanoyl-[acyl-carrier protein] <=> UDP-2,3-bis(3-hydroxytetradecanoyl)glucosamine + Acyl-carrier protein (R04550, EC 2.3.1.191). Catalysed by UDP-3-O-[3-hydroxymyristoyl] glucosamine N-acyltransferase: A4V04_05835.
4) UDP-2,3-bis(3-hydroxytetradecanoyl)glucosamine <=> Lipid X. UDP-2,3-bis(3-hydroxytetradecanoyl)glucosamine + H2O <=> UMP + Lipid X (R04549, EC 3.6.1.54). Catalysed by UDP-2,3-diacylglucosamine hydrolase: A4V04_06680.
5) UDP-2,3-bis(3-hydroxytetradecanoyl)glucosamine + Lipid X <=> Lipid A disaccharide. UDP-2,3-bis(3-hydroxytetradecanoyl)glucosamine + Lipid X <=> UDP + Lipid A disaccharide (R04606, EC 2.4.1.182). Catalysed by lipid-A-disaccharide synthase: A4V04_05820.
6) Lipid A disaccharide <=> 2,3,2'3'-Tetrakis(3-hydroxytetradecanoyl)-D-glucosaminyl-1,6-beta-D-glucosamine 1,4'-bisphosphate. ATP + Lipid A disaccharide <=> ADP + 2,3,2'3'-Tetrakis(3-hydroxytetradecanoyl)-D-glucosaminyl-1,6-beta-D-glucosamine 1,4'-bisphosphate (R04657, EC 2.7.1.130). Catalysed by tetraacyldisaccharide 4'-kinase: A4V04_00770.
7) 2,3,2'3'-Tetrakis(3-hydroxytetradecanoyl)-D-glucosaminyl-1,6-beta-D-glucosamine 1,4'-bisphosphate <=> 3-Deoxy-D-manno-octulosonyl-lipid IV(A). 2,3,2'3'-Tetrakis(3-hydroxytetradecanoyl)-D-glucosaminyl-1,6-beta-D-glucosamine 1,4'-bisphosphate + CMP-3-deoxy-D-manno-octulosonate <=> 3-Deoxy-D-manno-octulosonyl-lipid IV(A) + CMP (R04658, EC 2.4.99.12). Catalysed by 3-deoxy-D-manno-octulosonic-acid transferase: A4V04_08700.
8) 3-Deoxy-D-manno-octulosonyl-lipid IV(A) <=> KDO2-lipid IVA. 3-Deoxy-D-manno-octulosonyl-lipid IV(A) + CMP-3-deoxy-D-manno-octulosonate <=> KDO2-lipid IVA + CMP (R05074, EC 2.4.99.13). Catalysed by 3-deoxy-D-manno-octulosonic-acid transferase: A4V04_08700.
9) KDO2-lipid IVA <=> Lauroyl-KDO2-lipid IV(A). Dodecanoyl-[acyl-carrier protein] + KDO2-lipid IVA <=> Lauroyl-KDO2-lipid IV(A) + Acyl-carrier protein (R05146, EC 2.3.1.241). Catalysed by Kdo2-lipid IVA lauroyltransferase/acyltransferase: A4V04_09270.
10) Lauroyl-KDO2-lipid IV(A) <=> KDO2-lipid A. Reaction R05075. No gene is listed for this step.

## C5 isoprenoid biosynthesis, non-mevalonate pathway (module M00096, partly present)
1) D-Glyceraldehyde 3-phosphate + Pyruvate <=> 1-Deoxy-D-xylulose 5-phosphate. Pyruvate + D-Glyceraldehyde 3-phosphate <=> 1-Deoxy-D-xylulose 5-phosphate + CO2 (R05636, EC 2.2.1.7). Catalysed by 1-deoxy-D-xylulose-5-phosphate synthase: A4V04_05320.
2) 1-Deoxy-D-xylulose 5-phosphate <=> 2-C-Methyl-D-erythritol 4-phosphate. 2-C-Methyl-D-erythritol 4-phosphate + NADP+ <=> 1-Deoxy-D-xylulose 5-phosphate + NADPH + H+ (R05688, EC 1.1.1.267). Catalysed by 1-deoxy-D-xylulose-5-phosphate reductoisomerase: A4V04_05855.
3) 2-C-Methyl-D-erythritol 4-phosphate <=> 4-(Cytidine 5'-diphospho)-2-C-methyl-D-erythritol. 2-C-Methyl-D-erythritol 4-phosphate + CTP <=> 4-(Cytidine 5'-diphospho)-2-C-methyl-D-erythritol + Diphosphate (R05633, EC 2.7.7.60). Catalysed by 2-C-methyl-D-erythritol 4-phosphate cytidylyltransferase: A4V04_05370.
4) 4-(Cytidine 5'-diphospho)-2-C-methyl-D-erythritol <=> 2-Phospho-4-(cytidine 5'-diphospho)-2-C-methyl-D-erythritol. 4-(Cytidine 5'-diphospho)-2-C-methyl-D-erythritol + ATP <=> 2-Phospho-4-(cytidine 5'-diphospho)-2-C-methyl-D-erythritol + ADP (R05634, EC 2.7.1.148). Catalysed by 4-diphosphocytidyl-2-C-methyl-D-erythritol kinase: A4V04_10175.
5) 2-Phospho-4-(cytidine 5'-diphospho)-2-C-methyl-D-erythritol <=> 2-C-Methyl-D-erythritol 2,4-cyclodiphosphate. 2-Phospho-4-(cytidine 5'-diphospho)-2-C-methyl-D-erythritol <=> 2-C-Methyl-D-erythritol 2,4-cyclodiphosphate + CMP (R05637, EC 4.6.1.12). Catalysed by 2-C-methyl-D-erythritol 2,4-cyclodiphosphate synthase: A4V04_05375.
6) 2-C-Methyl-D-erythritol 2,4-cyclodiphosphate <=> 1-Hydroxy-2-methyl-2-butenyl 4-diphosphate. 2-C-Methyl-D-erythritol 2,4-cyclodiphosphate + 2 Reduced ferredoxin <=> 1-Hydroxy-2-methyl-2-butenyl 4-diphosphate + H2O + 2 Oxidized ferredoxin (R08689, EC 1.17.7.1). Catalysed by (E)-4-hydroxy-3-methylbut-2-enyl-diphosphate synthase: A4V04_00260. Alternatively: 1-Hydroxy-2-methyl-2-butenyl 4-diphosphate + H2O + Oxidized flavodoxin <=> 2-C-Methyl-D-erythritol 2,4-cyclodiphosphate + Reduced flavodoxin (R10859, EC 1.17.7.3). Catalysed by (E)-4-hydroxy-3-methylbut-2-enyl-diphosphate synthase: A4V04_00260.
7) 1-Hydroxy-2-methyl-2-butenyl 4-diphosphate <=> Isopentenyl diphosphate. 1-Hydroxy-2-methyl-2-butenyl 4-diphosphate + 2 Reduced ferredoxin + 2 H+ <=> Isopentenyl diphosphate + 2 Oxidized ferredoxin + H2O (R05884, EC 1.17.7.4). Catalysed by 4-hydroxy-3-methylbut-2-en-1-yl diphosphate reductase: A4V04_00850.
8) Isopentenyl diphosphate <=> Dimethylallyl diphosphate. Reaction R01123. No gene is listed for this step.

## Pimeloyl-ACP biosynthesis, BioC-BioH pathway, malonyl-ACP => pimeloyl-ACP (module M00572, partly present)
1) Malonyl-[acyl-carrier protein] <=> Malonyl-[acp] methyl ester. Reaction R09543. No gene is listed for this step.
2) Malonyl-[acp] methyl ester <=> 3-Ketoglutaryl-[acp] methyl ester. Malonyl-[acp] methyl ester + Malonyl-[acyl-carrier protein] <=> 3-Ketoglutaryl-[acp] methyl ester + CO2 + Acyl-carrier protein (R10115, EC 2.3.1.179). Catalysed by 3-oxoacyl-[acyl-carrier-protein] synthase II: A4V04_02885.
3) 3-Ketoglutaryl-[acp] methyl ester <=> 3-Hydroxyglutaryl-[acp] methyl ester. 3-Ketoglutaryl-[acp] methyl ester + NADPH + H+ <=> 3-Hydroxyglutaryl-[acp] methyl ester + NADP+ (R10116, EC 1.1.1.100). Catalysed by 3-oxoacyl-[acyl-carrier protein] reductase: fabG.
4) 3-Hydroxyglutaryl-[acp] methyl ester <=> Enoylglutaryl-[acp] methyl ester. 3-Hydroxyglutaryl-[acp] methyl ester <=> Enoylglutaryl-[acp] methyl ester + H2O (R10117, EC 4.2.1.59). Catalysed by 3-hydroxyacyl-[acyl-carrier-protein] dehydratase: A4V04_05830.
5) Enoylglutaryl-[acp] methyl ester <=> Glutaryl-[acp] methyl ester. Enoylglutaryl-[acp] methyl ester + NADPH + H+ <=> Glutaryl-[acp] methyl ester + NADP+ (R10118, EC 1.3.1.10). Catalysed by enoyl-[acyl-carrier protein] reductase I: A4V04_01190, A4V04_04825.
6) Glutaryl-[acp] methyl ester <=> 3-Ketopimeloyl-[acp] methyl ester. Glutaryl-[acp] methyl ester + Malonyl-[acyl-carrier protein] <=> 3-Ketopimeloyl-[acp] methyl ester + CO2 + Acyl-carrier protein (R10119, EC 2.3.1.179). Catalysed by 3-oxoacyl-[acyl-carrier-protein] synthase II: A4V04_02885.
7) 3-Ketopimeloyl-[acp] methyl ester <=> 3-Hydroxypimeloyl-[acp] methyl ester. 3-Ketopimeloyl-[acp] methyl ester + NADPH + H+ <=> 3-Hydroxypimeloyl-[acp] methyl ester + NADP+ (R10120, EC 1.1.1.100). Catalysed by 3-oxoacyl-[acyl-carrier protein] reductase: fabG.
8) 3-Hydroxypimeloyl-[acp] methyl ester <=> Enoylpimeloyl-[acp] methyl ester. 3-Hydroxypimeloyl-[acp] methyl ester <=> Enoylpimeloyl-[acp] methyl ester + H2O (R10121, EC 4.2.1.59). Catalysed by 3-hydroxyacyl-[acyl-carrier-protein] dehydratase: A4V04_05830.
9) Enoylpimeloyl-[acp] methyl ester <=> Pimeloyl-[acyl-carrier protein] methyl ester. Enoylpimeloyl-[acp] methyl ester + NADPH + H+ <=> Pimeloyl-[acyl-carrier protein] methyl ester + NADP+ (R10122, EC 1.3.1.10). Catalysed by enoyl-[acyl-carrier protein] reductase I: A4V04_01190, A4V04_04825.
10) Pimeloyl-[acyl-carrier protein] methyl ester <=> Pimeloyl-[acyl-carrier protein]. Reaction R09725. No gene is listed for this step.

## Pentose phosphate pathway (Pentose phosphate cycle) (module M00004, partly present)
1) beta-D-Glucose 6-phosphate <=> D-Glucono-1,5-lactone 6-phosphate. Reaction R02736 or R10907. No gene is listed for this step.
2) D-Glucono-1,5-lactone 6-phosphate <=> 6-Phospho-D-gluconate. Reaction R02035. No gene is listed for this step.
3) 6-Phospho-D-gluconate <=> D-Ribulose 5-phosphate. Reaction R01528 or R10221. No gene is listed for this step.
4) D-Ribulose 5-phosphate <=> D-Xylulose 5-phosphate. Reaction R01529 (A4V04_08395), as in step 4 of module M00007.
5) From the product of step 3: D-Ribulose 5-phosphate <=> D-Ribose 5-phosphate. Reaction R01056 (A4V04_05605), as in step 5 of module M00007.
6) D-Ribose 5-phosphate + D-Xylulose 5-phosphate <=> Sedoheptulose 7-phosphate + D-Glyceraldehyde 3-phosphate. Reaction R01641 (A4V04_07590), as in step 3 of module M00007.
7) Sedoheptulose 7-phosphate + D-Glyceraldehyde 3-phosphate <=> D-Erythrose 4-phosphate + D-Fructose 6-phosphate. Reaction R08575 (A4V04_06940), as in step 2 of module M00007.
8) D-Erythrose 4-phosphate + D-Xylulose 5-phosphate <=> D-Fructose 6-phosphate + D-Glyceraldehyde 3-phosphate. Reaction R01067 (A4V04_07590), as in step 1 of module M00007.
9) D-Fructose 6-phosphate <=> alpha-D-Glucose 6-phosphate. alpha-D-Glucose 6-phosphate <=> D-Fructose 6-phosphate (R13199, EC 5.3.1.9). Catalysed by glucose-6-phosphate isomerase: A4V04_08710.
10) alpha-D-Glucose 6-phosphate <=> beta-D-Glucose 6-phosphate (R02739, EC 5.3.1.9). Catalysed by glucose-6-phosphate isomerase: A4V04_08710.

## PreQ1 biosynthesis, GTP => 7-Aminomethyl-7-deazaguanine (module M00988, partly present)
1) GTP <=> Formamidopyrimidine nucleoside triphosphate. Reaction R00428 (A4V04_11010), as in step 1 of module M00126.
2) Formamidopyrimidine nucleoside triphosphate <=> 2,5-Diaminopyrimidine nucleoside triphosphate. Reaction R05046 (A4V04_11010), as in step 2 of module M00126.
3) 2,5-Diaminopyrimidine nucleoside triphosphate <=> 2,5-Diamino-6-(5'-triphosphoryl-3',4'-trihydroxy-2'-oxopentyl)-amino-4-oxopyrimidine. Reaction R05048 (A4V04_11010), as in step 3 of module M00126.
4) 2,5-Diamino-6-(5'-triphosphoryl-3',4'-trihydroxy-2'-oxopentyl)-amino-4-oxopyrimidine <=> 7,8-Dihydroneopterin 3'-triphosphate. Reaction R04639 (A4V04_11010), as in step 4 of module M00126.
5) 7,8-Dihydroneopterin 3'-triphosphate <=> 6-Carboxy-5,6,7,8-tetrahydropterin. Reaction R09959. No gene is listed for this step.
6) 6-Carboxy-5,6,7,8-tetrahydropterin <=> 7-Carboxy-7-carbaguanine. Reaction R10002. No gene is listed for this step.
7) 7-Carboxy-7-carbaguanine <=> 7-Cyano-7-carbaguanine. 2 ATP + Ammonia + 7-Carboxy-7-carbaguanine <=> 2 AMP + 2 Diphosphate + 7-Cyano-7-carbaguanine (R09978, EC 6.3.4.20). Catalysed by 7-cyano-7-deazaguanine synthase: A4V04_04835.
8) 7-Cyano-7-carbaguanine <=> 7-Aminomethyl-7-carbaguanine. 7-Aminomethyl-7-carbaguanine + 2 NADP+ <=> 7-Cyano-7-carbaguanine + 2 NADPH + 2 H+ (R07605, EC 1.7.1.13). Catalysed by 7-cyano-7-deazaguanine reductase: A4V04_05930.

## Citrate cycle, second carbon oxidation, 2-oxoglutarate => oxaloacetate (module M00011, partly present)
1) 2-Oxoglutarate + Enzyme N6-(lipoyl)lysine => [Dihydrolipoyllysine-residue succinyltransferase] S-succinyldihydrolipoyllysine. 2-Oxoglutarate + Thiamin diphosphate <=> 3-Carboxy-1-hydroxypropyl-ThPP + CO2 (R00621, EC 1.2.4.2). Catalysed by 2-oxoglutarate dehydrogenase E1 component: A4V04_02970. Then: 3-Carboxy-1-hydroxypropyl-ThPP + Enzyme N6-(lipoyl)lysine <=> [Dihydrolipoyllysine-residue succinyltransferase] S-succinyldihydrolipoyllysine + Thiamin diphosphate (R03316, EC 1.2.4.2). Catalysed by 2-oxoglutarate dehydrogenase E1 component: A4V04_02970. Alternatively: 2-Oxoglutarate + Enzyme N6-(lipoyl)lysine <=> [Dihydrolipoyllysine-residue succinyltransferase] S-succinyldihydrolipoyllysine + CO2 (R01700, EC 1.2.4.2). Catalysed by 2-oxoglutarate dehydrogenase E1 component: A4V04_02970.
